Methylglyoxal Metabolism in an organism or community that the file does not name
Subsystem of iECSF_1327 (pascalaldo/bigg_models_data), a genome-scale metabolic model of an organism or community that the file does not name. It holds 9 reactions and 8 genes.
The model file names no subsystems; reactions are grouped by the subsystem or pathway that their identifiers have in BiGG, VMH, KEGG or MetaCyc, so a group may be only a fragment of its pathway.

- Aminoacetone + H2O + O2 → Hydrogen peroxide + Methylglyoxal + Ammonium in the cytosol. Aminoacetone:oxygen oxidoreductase(deaminating)(flavin-containing) (EC 1.4.3.21, 1.4.3.4, 1.4.3.6), no gene assigned.
- H+ + Methylglyoxal + Nicotinamide adenine dinucleotide phosphate - reduced → Acetol + Nicotinamide adenine dinucleotide phosphate in the cytosol. aldose reductase (methylglyoxal) (EC 1.1.1, 1.1.1.-), encoded by ECSF_2841 or ECSF_0217 or ECSF_1642 or ECSF_2831.
- H2O + Methylglyoxal → H+ + D-Lactate in the cytosol. glyoxalase III (EC 4.2.1.130), no gene assigned.
- H+ + Methylglyoxal + Nicotinamide adenine dinucleotide - reduced → D-Lactaldehyde + Nicotinamide adenine dinucleotide in the cytosol. D-Lactaldehyde:NAD+ 1-oxidoreductase (EC 1.1.1.78, 1.1.1.79), encoded by ECSF_3807.
- H+ + D-Lactaldehyde + Nicotinamide adenine dinucleotide - reduced ⇌ (R)-Propane-1,2-diol + Nicotinamide adenine dinucleotide in the cytosol. lacaldehyde reductase (R-propane-1,2-diol forming) (EC 1.1.1.77), no gene assigned.
- H+ + Methylglyoxal + Nicotinamide adenine dinucleotide phosphate - reduced → L-Lactaldehyde + Nicotinamide adenine dinucleotide phosphate in the cytosol. L-Lactaldehyde:NADP+ 1-oxidoreductase (EC 1.1.1.283, 1.2.1.49), no gene assigned.
- Reduced glutathione + Methylglyoxal → (R)-S-Lactoylglutathione in the cytosol. lactoylglutathione lyase (EC 4.4.1.5), encoded by ECSF_1514.
- H2O + (R)-S-Lactoylglutathione → Reduced glutathione + H+ + D-Lactate in the cytosol. hydroxyacylglutathione hydrolase (EC 3.1.2.6), encoded by ECSF_0222.
- Dihydroxyacetone phosphate → Methylglyoxal + Phosphate in the cytosol. methylglyoxal synthase (EC 4.2.3.3), encoded by ECSF_0877.